122 (SBRG/bigg_models): Methylglyoxal Metabolism
Organism: an organism or community that the file does not name
9 reactions and 8 genes.

1. Aminoacetone:oxygen oxidoreductase(deaminating)(flavin-containing), EC 1.4.3.21, 1.4.3.4, 1.4.3.6
   H2O + O2 + Aminoacetone -> Methylglyoxal + Hydrogen peroxide + Ammonium  (cytosol)

2. Aldose reductase (methylglyoxal), EC 1.1.1, 1.1.1.-
   Methylglyoxal + H+ + NADPH -> Acetol + NADP+  (cytosol)
   Genes: EC042_3301 or EC042_0200 or EC042_1947 or EC042_3292

3. Glyoxalase III, EC 4.2.1.130
   H2O + Methylglyoxal -> H+ + D-Lactate  (cytosol)

4. D-Lactaldehyde:NAD+ 1-oxidoreductase, EC 1.1.1.78, 1.1.1.79
   Methylglyoxal + H+ + NADH -> D-Lactaldehyde + NAD+  (cytosol)
   Genes: EC042_4321

5. Lacaldehyde reductase (R-propane-1,2-diol forming), EC 1.1.1.77
   H+ + NADH + D-Lactaldehyde <-> (R)-Propane-1,2-diol + NAD+  (cytosol)

6. L-Lactaldehyde:NADP+ 1-oxidoreductase, EC 1.1.1.283, 1.2.1.49
   Methylglyoxal + NADPH + H+ -> L-Lactaldehyde + NADP+  (cytosol)

7. Lactoylglutathione lyase, EC 4.4.1.5
   Reduced glutathione + Methylglyoxal -> (R)-S-Lactoylglutathione  (cytosol)
   Genes: EC042_1820

8. Hydroxyacylglutathione hydrolase, EC 3.1.2.6
   H2O + (R)-S-Lactoylglutathione -> H+ + D-Lactate + Reduced glutathione  (cytosol)
   Genes: EC042_0205

9. Methylglyoxal synthase, EC 4.2.3.3
   Dihydroxyacetone phosphate -> Phosphate + Methylglyoxal  (cytosol)
   Genes: EC042_1049